A KEGG organism pathway
Organism: Leuconostoc mesenteroides subsp. mesenteroides J18 (Prokaryotes > Bacteria > Bacilli > Leuconostoc)
Genes are placed on KEGG's reference pathway by orthology. The organism may not use every step.

Genes:
  MI1_00895: NADH dehydrogenase [K03885; EC 1.6.5.9]
  MI1_02510: cytochrome D ubiquinol oxidase subunit I [K00425; EC 7.1.1.7]
  MI1_02515: cytochrome C oxidase assembly protein [K00426; EC 7.1.1.7]
  MI1_08100: ATP synthase subunit alpha [K02111; EC 7.1.2.2, 7.2.2.1]
  MI1_08090: ATP synthase subunit beta [K02112; EC 7.1.2.2, 7.2.2.1]
  MI1_08095: ATP synthase F0F1 subunit gamma [K02115]
  MI1_08105: ATP synthase subunit delta [K02113]
  MI1_08085: ATP synthase subunit epsilon [K02114]
  MI1_08120: ATP synthase subunit A [K02108]
  MI1_08110: ATP synthase F0F1 subunit B [K02109]
  MI1_08115: ATP synthase F0F1 subunit C [K02110]
  MI1_05970: inorganic pyrophosphatase [K15986; EC 3.6.1.1]
  MI1_00965: polyphosphate kinase [K00937; EC 2.7.4.1]

Name of this pathway: Oxidative phosphorylation - Leuconostoc mesenteroides subsp. mesenteroides J18
KEGG pathway lmm00190
Class: Metabolism > Energy metabolism

Modules complete in this genome:
  F-type ATPase, prokaryotes and chloroplasts (M00157)
